A KEGG organism pathway
Organism: Corynebacterium diphtheriae CDCE 8392 (Prokaryotes > Bacteria > Actinomycetota > Corynebacterium)
The steps and any description are KEGG's general ones. This genome's genes are matched to them by orthology.

[Reactions]
* Acetyl-CoA <=> Acetoacetyl-CoA. 2 Acetyl-CoA <=> CoA + Acetoacetyl-CoA (R00238, EC 2.3.1.9). Catalysed by acetyl-CoA C-acetyltransferase: fadA (CDCE8392_2030).
* Succinate semialdehyde => Succinate. Succinate semialdehyde + NAD+ + H2O <=> Succinate + NADH + H+ (R00713, EC 1.2.1.16). Catalysed by succinate-semialdehyde dehydrogenase / glutarate-semialdehyde dehydrogenase: CDCE8392_0745, CDCE8392_2219.
* Succinate semialdehyde => Succinate. Succinate semialdehyde + NADP+ + H2O <=> Succinate + NADPH + H+ (R00714, EC 1.2.1.16, 1.2.1.79). Catalysed by succinate-semialdehyde dehydrogenase / glutarate-semialdehyde dehydrogenase: CDCE8392_0745, CDCE8392_2219.
* Succinate <=> Fumarate. Quinone + Succinate <=> Hydroquinone + Fumarate (R02164, EC 1.3.5.1). Catalysed by succinate dehydrogenase flavoprotein subunit: sdhA (CDCE8392_0321); succinate dehydrogenase iron-sulfur subunit: sdhC (CDCE8392_0322); succinate dehydrogenase cytochrome b subunit: sdhB (CDCE8392_0320).
* Pyruvate => Acetyl-CoA. Acetyl-CoA + Formate <=> CoA + Pyruvate (R00212, EC 2.3.1.54). Catalysed by formate C-acetyltransferase: pflB (CDCE8392_0331).
* Pyruvate => (S)-2-Acetolactate. (S)-2-Acetolactate + CO2 <=> 2 Pyruvate (R00226, EC 2.2.1.6). Catalysed by acetolactate synthase I/II/III large subunit: ilvB (CDCE8392_1004); acetolactate synthase I/III small subunit: ilvN (CDCE8392_1005).
* (S)-2-Acetolactate => (R)-Acetoin. (S)-2-Acetolactate <=> (R)-Acetoin + CO2 (R02948, EC 4.1.1.5). Catalysed by acetolactate decarboxylase: alsD (CDCE8392_0895).
* (R)-Acetoin <=> (R,R)-Butane-2,3-diol. (R,R)-Butane-2,3-diol + NAD+ <=> (R)-Acetoin + NADH + H+ (R02946, EC 1.1.1.4). Catalysed by (R,R)-butanediol dehydrogenase / meso-butanediol dehydrogenase / diacetyl reductase: CDCE8392_2044.
* Diacetyl => (R)-Acetoin. (R)-Acetoin + NAD+ <=> Diacetyl + NADH + H+ (R02855, EC 1.1.1.303). Catalysed by (R,R)-butanediol dehydrogenase / meso-butanediol dehydrogenase / diacetyl reductase: CDCE8392_2044.
* Succinyl-CoA <=> Succinate. Succinyl-CoA + Acetate <=> Acetyl-CoA + Succinate (R10343, EC 2.8.3.18). Catalysed by succinyl-CoA:acetate CoA-transferase: cat1 (CDCE8392_1794).
* meso-2,3-Butanediol <=> (S)-Acetoin. meso-2,3-Butanediol + NAD+ <=> (S)-Acetoin + NADH + H+ (R10504, EC 1.1.1.-). Catalysed by (R,R)-butanediol dehydrogenase / meso-butanediol dehydrogenase / diacetyl reductase: CDCE8392_2044.

Name of this pathway: Butanoate metabolism - Corynebacterium diphtheriae CDCE 8392
KEGG pathway cdd00650
Class: Metabolism > Carbohydrate metabolism
